NT5014 (franciscozorrilla/melanie_screen_GEMs): Sulfur metabolism
Organism: an organism or community that the file does not name
7 reactions.
The model file names no subsystems; reactions are grouped by the subsystem or pathway that their identifiers have in BiGG, VMH, KEGG or MetaCyc, so a group may be only a fragment of its pathway.

1. FMNH2 dependent monooxygenase (FDMOtau)
   Reduced FMN + O2 + Taurine → Aminoacetaldehyde + FMN + H+ + H2O + Sulfite  (cytosol)

2. Aminoacetaldehyde oxidation (ALDD31)
   Aminoacetaldehyde + H2O + NAD+ → Glycine + 2 H+ + NADH  (cytosol)

3. Sulfite reductase (ferredoxin dependent) (SULR3)
   8 H+ + Sulfite + 3 Ferredoxin (reduced form 4:2) → 3 H2O + Hydrogen sulfide + 3 Ferredoxin (oxidized form 4:2)  (cytosol)

4. Thiosulfate Reductase (TSULR3e), EC 2.8.1.3
   2 Reduced glutathione + Thiosulfate ⇌ Oxidized glutathione + Hydrogen sulfide + Sulfite  (cytosol)

5. Sulfite reductase (NADPH2) (SULRi), EC 1.8.1.2
   5 H+ + 3 NADPH + Sulfite → 3 H2O + Hydrogen sulfide + 3 NADP+  (cytosol)

6. Metanesulfonate reductase  NADPH2 (MSULR), EC 1.8.2.2
   3 H2O + 3 NADP+ + Methanethiol ⇌ 4 H+ + Methanesulfonate + 3 NADPH  (cytosol)

7. PAPSSH, EC 3.6.2.2
   H2O + 3'-Phosphoadenylyl sulfate → 2 H+ + Adenosine 3',5'-bisphosphate + Sulfate  (cytosol)